AGORA2 Streptococcus agalactiae BSU108: Pentose phosphate pathway
Organism: Streptococcus agalactiae BSU108
17 reactions and 26 genes.

reaction | equation | compartment | EC | gene rule | PMID
5DGLCNR: 5-dehydro-D-gluconate reductase | 5-Dehydro-D-gluconate + H+ + NADPH <-> D-gluconate + NADP+ | cytosol | 1.1.1.69 | dhuD [WP_000139173.1] | -
DRBK: Deoxyribokinase | ATP + 2-deoxy-D-ribose -> 2-deoxy-D-ribose 5-phosphate(2-) + ADP + H+ | cytosol | 2.7.1.15 | rbsK [WP_000065864.1] or SAG0109_RS111345 | -
DRPAr: 2-Deoxy-D-ribose-5-phosphate acetaldehyde-lyase | 2-deoxy-D-ribose 5-phosphate(2-) <-> Acetaldehyde + Glyceraldehyde 3-phosphate | cytosol | 4.1.2.4 | SAG0109_RS120455 | -
EDA_R: 2-dehydro-3-deoxy-D-gluconate-6-phosphate | 2-Dehydro-3-deoxy-D-gluconate 6-phosphate <-> Glyceraldehyde 3-phosphate + Pyruvate | cytosol | 4.1.2.14 | 1154833.3.1267_1.peg or 1154833.3.1840_1.peg | -
TALA: Transaldolase | Glyceraldehyde 3-phosphate + Sedoheptulose 7-phosphate <-> D-Erythrose 4-phosphate + D-Fructose 6-phosphate | cytosol | 2.2.1.2 | 1154833.3.1311_41.peg | -
FBA3: Sedoheptulose 1,7-bisphosphate D-glyceraldehyde-3-phosphate-lyase | Sedoheptulose 1,7-bisphosphate <-> Dihydroxyacetone phosphate + D-Erythrose 4-phosphate | cytosol | 4.1.2.13 | SAG0109_RS111385 | -
TKT2: Transketolase | D-Erythrose 4-phosphate + D-xylulose 5-phosphate(2-) <-> D-Fructose 6-phosphate + Glyceraldehyde 3-phosphate | cytosol | 2.2.1.1 | 1154833.3.1145_42.peg or 1154833.3.1450_44.peg or 1154833.3.1451_43.peg | -
TKT1: Transketolase | alpha-D-Ribose 5-phosphate + D-xylulose 5-phosphate(2-) <-> Glyceraldehyde 3-phosphate + Sedoheptulose 7-phosphate | cytosol | 2.2.1.1 | 1154833.3.1145_42.peg or 1154833.3.1450_44.peg or 1154833.3.1451_43.peg | -
PFK_3: ATPSedoheptulose 7-phosphate 1-phosphotransferase | ATP + Sedoheptulose 7-phosphate -> ADP + H+ + Sedoheptulose 1,7-bisphosphate | cytosol | 2.7.1.11 | SAG0109_RS113400 or SAG0109_RS114960 | -
HMR_9800: ATP:Sedoheptulose 1-Phosphotransferase | Sedoheptulose + ATP <-> Sedoheptulose 1-phosphate + ADP + H+ | cytosol | 2.7.1.3 | SAG0109_RS113445 | -
RBK: Ribokinase | ATP + D-ribose -> ADP + H+ + alpha-D-Ribose 5-phosphate | cytosol | 2.7.1.15 | rbsK [WP_000065864.1] or SAG0109_RS111345 | -
PRPPS: Phosphoribosylpyrophosphate Synthetase | ATP + alpha-D-Ribose 5-phosphate <-> AMP + H+ + 5-Phospho-alpha-D-ribose 1-diphosphate | cytosol | 2.7.6.1 | SAG0109_RS118700 or SAG0109_RS117675 | -
RPI: Ribose-5-Phosphate Isomerase | alpha-D-Ribose 5-phosphate <-> D-ribulose 5-phosphate(2-) | cytosol | 5.3.1.6 | 1154833.3.240_39.peg | -
RPE: Ribulose 5-Phosphate 3-Epimerase | D-ribulose 5-phosphate(2-) <-> D-xylulose 5-phosphate(2-) | cytosol | 5.1.3.1 | (SAG0109_RS114715 or rpe [WP_000106173.1]) or (SAG0109_RS119880 or QOR44_RS05985 [WP_000139156.1]) | -
XU5PG3PL: D-Xylulose 5-phosphate D-glyceraldehyde-3-phosphate-lyase | phosphate + D-xylulose 5-phosphate(2-) -> Acetyl phosphate + Glyceraldehyde 3-phosphate + H2O | cytosol | 4.1.2.22 | SAG0109_RS114825 or QOR44_RS08760 [WP_001288401.1] | -
RBK_D: D-Ribulokinase | ATP + D-ribulose -> ADP + H+ + D-ribulose 5-phosphate(2-) | cytosol | 2.7.1.47 | thiM [WP_000280419.1] or SAG0109_RS113060 | -
XYLK: Xylulokinase | ATP + D-xylulose -> ADP + H+ + D-xylulose 5-phosphate(2-) | cytosol | 2.7.1.17 | SAG0109_RS114845 | -

Genes: dhuD, rbsK, SAG0109_RS111345, SAG0109_RS120455, 1154833.3.1267_1.peg, 1154833.3.1840_1.peg, SAG0109_RS111385, SAG0109_RS113445, SAG0109_RS113400, SAG0109_RS114960, SAG0109_RS118700, SAG0109_RS117675, thiM, SAG0109_RS113060, SAG0109_RS114715, rpe, SAG0109_RS119880, QOR44_RS05985, 1154833.3.240_39.peg, 1154833.3.1311_41.peg, 1154833.3.1145_42.peg, 1154833.3.1450_44.peg, 1154833.3.1451_43.peg, SAG0109_RS114825, QOR44_RS08760, SAG0109_RS114845